Alternate Carbon Metabolism in an organism or community that the file does not name
Subsystem of SRR9206367.asm1 (Gibbons-Lab/2021_microbiome_course_data), a genome-scale metabolic model of an organism or community that the file does not name. It holds 92 reactions and 75 genes.
The model file names no subsystems; reactions are grouped by the subsystem or pathway that their identifiers have in BiGG, VMH, KEGG or MetaCyc, so a group may be only a fragment of its pathway.

- (S)-Propane-1,2-diol [extracellular space] ⇌ (S)-Propane-1,2-diol [cytosol]. S-Propane-1,2-diol facilitated transport, no gene assigned.
- H+ + L-Lactaldehyde + Nicotinamide adenine dinucleotide - reduced ⇌ (S)-Propane-1,2-diol + Nicotinamide adenine dinucleotide in the cytosol. Lacaldehyde reductase (S-propane-1,2-diol forming) (EC 1.1.1.77), encoded by k141_35_211.
- (S)-Propane-1,2-diol → H2O + Propanal in the cytosol. Propanediol dehydratase (EC 4.2.1.28), no gene assigned.
- H2O + Nicotinamide adenine dinucleotide phosphate + Propanal → 2 H+ + Nicotinamide adenine dinucleotide phosphate - reduced + Propionate (n-C3:0) in the cytosol. Aldehyde dehydrogenase (propanal, NADP), encoded by k141_25_113.
- ATP + Coenzyme A + Propionate (n-C3:0) → ADP + Phosphate + Propanoyl-CoA in the cytosol. Acetate-CoA ligase (ADP-forming) (EC 6.2.1.13), encoded by k141_1_50.
- Propanoyl-CoA + Succinate → Propionate (n-C3:0) + Succinyl-CoA in the cytosol. Propanoyl-CoA: succinate CoA-transferase (EC 2.8.3.1), encoded by k141_54_32.
- ADP + Propanoyl phosphate ⇌ ATP + Propionate (n-C3:0) in the cytosol. Propionate kinase (EC 2.7.2.15), encoded by k141_10_61.
- Succinyl-CoA → (S)-Methylmalonyl-CoA in the cytosol. Methylmalonyl-CoA mutase, encoded by k141_25_112.
- H+ + (S)-Methylmalonyl-CoA → CO2 + Propanoyl-CoA in the cytosol. Methylmalonyl-CoA decarboxylase (EC 4.1.1.41, 4.1.1.9), encoded by k141_27_104.
- Phosphate + Propanoyl-CoA → Coenzyme A + Propanoyl phosphate in the cytosol. Phosphate acetyltransferase (EC 2.3.1.222, 2.3.1.8), encoded by k141_25_40.
- (R)-Methylmalonyl-CoA ⇌ (S)-Methylmalonyl-CoA in the cytosol. Methylmalonyl-CoA epimerase (EC 5.1.99.1), encoded by k141_27_105.
- Succinyl-CoA → (R)-Methylmalonyl-CoA in the cytosol. Methylmalonyl-CoA mutase (EC 5.4.99.2), encoded by k141_25_112 or (k141_25_111 and k141_25_112).
- 3-Methylbutanoic acid + Succinyl-CoA ⇌ Isovaleryl-CoA + Succinate in the cytosol. 3-oxoacid CoA-transferase (Succinyl-CoA: 3-methylbutanoate), encoded by k141_32_4 or k141_54_32.
- 3-Hydroxypropanal + H+ + Nicotinamide adenine dinucleotide phosphate - reduced ⇌ 1,3-Propanediol + Nicotinamide adenine dinucleotide phosphate in the cytosol. 1,3-propanediol dehydrogenase, encoded by k141_25_113.
- 1,4-alpha-D-glucan → Maltohexaose in the cytosol. Alpha-amylase, encoded by k141_35_413.
- Maltose + Maltohexaose → D-Glucose + Maltoheptaose in the cytosol. Amylomaltase (maltohexaose) (EC 2.4.1.25), encoded by k141_25_146.
- H2O + Maltoheptaose → D-Glucose + Maltohexaose in the cytosol. Maltodextrin glucosidase (maltoheptaose) (EC 3.2.1.20), encoded by k141_25_156.
- H2O + Maltohexaose → D-Glucose + Maltopentaose in the cytosol. Maltodextrin glucosidase (maltohexaose) (EC 3.2.1.20), encoded by k141_25_156.
- Maltose + Maltopentaose → D-Glucose + Maltohexaose in the cytosol. Amylomaltase (maltopentaose) (EC 2.4.1.25), encoded by k141_25_146.
- H2O + Maltopentaose → D-Glucose + Maltotetraose in the cytosol. Maltodextrin glucosidase (maltopentaose) (EC 3.2.1.20, 3.2.1.74), encoded by k141_25_156.
- Maltose + Maltotetraose → D-Glucose + Maltopentaose in the cytosol. Amylomaltase (maltotetraose) (EC 2.4.1.25), encoded by k141_25_146.
- H2O + Maltotetraose → D-Glucose + Maltotriose in the cytosol. Maltodextrin glucosidase (maltotetraose), encoded by k141_25_156.
- Maltose + Maltotriose → D-Glucose + Maltotetraose in the cytosol. Amylomaltase (maltotriose) (EC 2.4.1.25), encoded by k141_25_146.
- H2O + Maltotriose → D-Glucose + Maltose in the cytosol. Maltodextrin glucosidase (maltotriose) (EC 3.2.1.20), encoded by k141_25_156 or k141_35_137.
- Trehalose ⇌ Maltose in the cytosol. Maltose trehalose isomerase (EC 5.4.99.16), encoded by k141_25_154.
- N-acetylmuramate 6-phosphate + H2O → N-Acetyl-D-glucosamine 6-phosphate + D-Lactate in the cytosol. N-acetylmuramate 6-phosphate hydrolase (EC 4.2.1.126), encoded by k141_25_107.
- N-Acetyl-D-mannosamine 6-phosphate ⇌ N-Acetyl-D-glucosamine 6-phosphate in the cytosol. N-acetylmannosamine 6-phosphate epimerase (EC 5.1.3.9), no gene assigned.
- Methanol + Nicotinamide adenine dinucleotide ⇌ Formaldehyde + H+ + Nicotinamide adenine dinucleotide - reduced in the cytosol. Alcohol dehydrogenase (methanol) (EC 1.1.1.244), encoded by k141_35_211 or k141_53_23.
- D-Glyceraldehyde + H+ + Nicotinamide adenine dinucleotide - reduced ⇌ Glycerol + Nicotinamide adenine dinucleotide in the cytosol. Alcohol dehydrogenase (glycerol) (EC 1.1.1.21, 1.1.1.72), encoded by k141_1_136 or k141_35_211.
- ATP + Glycerol → ADP + Glycerol 3-phosphate + H+ in the cytosol. Glycerol kinase (EC 2.7.1.30), encoded by k141_23_76.
- Glycerol 3-phosphate + Nicotinamide adenine dinucleotide phosphate ⇌ Dihydroxyacetone phosphate + H+ + Nicotinamide adenine dinucleotide phosphate - reduced in the cytosol. Glycerol-3-phosphate dehydrogenase (NADP) (EC 1.1.1.94), encoded by k141_1_3.
- Dihydroxyacetone phosphate + H2O → Dihydroxyacetone + Phosphate in the cytosol. Alkaline phosphatase (EC 3.1.3.1, 3.1.3.2), encoded by k141_27_20 or k141_41_4 or k141_44_29.
- Dihydroxyacetone + Phosphoenolpyruvate → Dihydroxyacetone phosphate + Pyruvate in the cytosol. Dihydroxyacetone phosphotransferase (EC 2.7.1.121), encoded by k141_42_62 or (k141_42_61 and k141_42_62).
- L-Rhamnulose 1-phosphate ⇌ Dihydroxyacetone phosphate + L-Lactaldehyde in the cytosol. Rhamnulose-1-phosphate aldolase (EC 4.1.2.19), encoded by k141_35_209 or k141_35_213.
- D-Tagatose 1,6-biphosphate ⇌ Dihydroxyacetone phosphate + Glyceraldehyde 3-phosphate in the cytosol. Tagatose-bisphosphate aldolase (EC 4.1.2.40), encoded by k141_43_213.
- Butanol + Nicotinamide adenine dinucleotide ⇌ Butanal + H+ + Nicotinamide adenine dinucleotide - reduced in the cytosol. Alcohol dehydrogenase (butanol) (EC 1.1.1.-), encoded by k141_35_211.
- Butanal + H2O + Nicotinamide adenine dinucleotide → Butyrate (n-C4:0) + 2 H+ + Nicotinamide adenine dinucleotide - reduced in the cytosol. Aldehyde dehydrogenase (butanal, NAD), no gene assigned.
- N-Acetyl-D-mannosamine + ATP → N-Acetyl-D-mannosamine 6-phosphate + ADP + H+ in the cytosol. N-acetyl-D-mannosamine kinase (EC 2.7.1.60), encoded by k141_43_123.
- L-Arabinose ⇌ L-Ribulose in the cytosol. L-arabinose isomerase (EC 5.3.1.4, 5.3.1.5), no gene assigned.
- ATP + L-Ribulose → ADP + H+ + L-Ribulose 5-phosphate in the cytosol. L-ribulokinase (L-ribulose) (EC 2.7.1.16), encoded by k141_23_147.
- L-Ribulose 5-phosphate ⇌ D-Xylulose 5-phosphate in the cytosol. L-ribulose-phosphate 4-epimerase (EC 5.1.3.4), encoded by k141_25_17.
- 6-Phospho-beta-D-glucosyl-(1,4)-D-glucose + H2O → D-Glucose 6-phosphate + D-Glucose in the cytosol. 6-phospho-beta-glucosidase, no gene assigned.
- D-Glucose 1-phosphate ⇌ D-Glucose 6-phosphate in the cytosol. Phosphoglucomutase (EC 5.4.2.2, 5.4.2.5, 5.4.2.8), encoded by k141_23_187 or k141_23_22 or k141_27_20 or k141_27_61.
- Cyclic diguanosine monophosphate + H2O → 5-Phosphoguanylyl(3->5)guanosine + H+ in the cytosol. 3,5-cyclic-nucleotide phosphodiesterase, encoded by k141_31_54 or k141_31_67 or k141_43_114 or k141_43_122.
- D-tartrate → H2O + Oxaloacetate in the cytosol. D(-)-tartrate dehydratase (EC 4.2.1.81), encoded by k141_43_214.
- D-Fructose 1-phosphate + H2O → D-Fructose + Phosphate in the cytosol. D-fructose 1-phosphate phosphatase, encoded by k141_27_20.
- ATP + D-Fructose → ADP + D-Fructose 6-phosphate + H+ in the cytosol. Hexokinase (D-fructose:ATP) (EC 2.7.1.1, 2.7.1.4), encoded by k141_1_104 or k141_43_123 or k141_43_147 or k141_43_38.
- D-Fructose 6-phosphate + H2O → D-Fructose + Phosphate in the cytosol. D-fructose 6-phosphate phosphatase, encoded by k141_27_20.
- D-Mannitol 1-phosphate + Nicotinamide adenine dinucleotide ⇌ D-Fructose 6-phosphate + H+ + Nicotinamide adenine dinucleotide - reduced in the cytosol. Mannitol-1-phosphate 5-dehydrogenase (EC 1.1.1.17), encoded by k141_23_15.
- D-Mannose 6-phosphate ⇌ D-Fructose 6-phosphate in the cytosol. Mannose-6-phosphate isomerase (EC 5.3.1.8), encoded by k141_25_142 or k141_53_53.
- Nicotinamide adenine dinucleotide + D-Sorbitol 6-phosphate ⇌ D-Fructose 6-phosphate + H+ + Nicotinamide adenine dinucleotide - reduced in the cytosol. Sorbitol-6-phosphate dehydrogenase (EC 1.1.1.140), no gene assigned.
- H2O + Sucrose 6-phosphate → D-Fructose + D-Glucose 6-phosphate in the cytosol. Beta-fructofuranosidase (EC 3.2.1.26), no gene assigned.
- ATP + D-Fructose 1-phosphate → ADP + D-Fructose 1,6-bisphosphate + H+ in the cytosol. Fructose-1-phosphate kinase (EC 2.7.1.56), encoded by k141_43_147.
- D-Glucosamine 6-phosphate + H2O → D-Fructose 6-phosphate + Ammonium in the cytosol. Glucosamine-6-phosphate deaminase (EC 3.5.99.6), encoded by k141_53_56 or k141_53_57.
- Beta D-Galactose → D-Galactose in the periplasm. Aldose-1-epimerase (EC 5.1.3.3), encoded by k141_32_22.
- H2O + Melibiose → D-Galactose + D-Glucose in the cytosol. A-galactosidase (melibiose) (EC 3.2.1.22), encoded by k141_35_232.
- ATP + D-Galactose ⇌ ADP + Alpha-D-Galactose 1-phosphate + H+ in the cytosol. Galactokinase (EC 2.7.1.6), encoded by k141_25_6.
- Galactitol 1-phosphate + Nicotinamide adenine dinucleotide ⇌ H+ + Nicotinamide adenine dinucleotide - reduced + D-Tagatose 6-phosphate in the cytosol. Galactitol-1-phosphate dehydrogenase (EC 1.1.1.251), no gene assigned.
- ATP + D-Tagatose 6-phosphate → ADP + H+ + D-Tagatose 1,6-biphosphate in the cytosol. Phosphofructokinase (EC 2.7.1.11, 2.7.1.144, 2.7.1.56), encoded by k141_1_105 or k141_27_144.
- Glycolate + Menaquinone 8 → Glyoxylate + Menaquinol 8 in the cytosol. Glycolate oxidase, no gene assigned.
- Hydroxypyruvate ⇌ 2-Hydroxy-3-oxopropanoate in the cytosol. Hydroxypyruvate isomerase (EC 5.3.1.22), no gene assigned.
- 2-Hydroxy-3-oxopropanoate + H+ + Nicotinamide adenine dinucleotide - reduced ⇌ (R)-Glycerate + Nicotinamide adenine dinucleotide in the cytosol. Tartronate semialdehyde reductase (EC 1.1.1.60), no gene assigned.
- H+ + Hydroxypyruvate + Nicotinamide adenine dinucleotide - reduced → (R)-Glycerate + Nicotinamide adenine dinucleotide in the cytosol. Hydroxypyruvate reductase (NADH) (EC 1.1.1.26, 1.1.1.29, 1.1.1.81), encoded by k141_1_41 or k141_23_116 or k141_27_55 or k141_43_322.
- H+ + Hydroxypyruvate + Nicotinamide adenine dinucleotide phosphate - reduced → (R)-Glycerate + Nicotinamide adenine dinucleotide phosphate in the cytosol. Hydroxypyruvate reductase (NADPH) (EC 1.1.1.79, 1.1.1.81), encoded by k141_23_116.
- Myo-Inositol + O2 ⇌ D-Glucuronate + H2O + H+ in the cytosol. Myo-Inositol:oxygen oxidoreductase (EC 1.13.99.1), no gene assigned.
- H2O + Lactose → D-Galactose + D-Glucose in the cytosol. B-galactosidase (EC 3.2.1.108, 3.2.1.23), encoded by k141_35_144 or k141_61_68.
- H2O + Lactose → D-Galactose + D-Glucose in the periplasm. B-galactosidase (EC 3.2.1.108, 3.2.1.23), encoded by k141_43_175 or k141_61_69.
- L-Lyxose → L-Xylulose in the cytosol. Lyxose isomerase (EC 5.3.1.-), encoded by k141_35_210.
- ATP + L-Xylulose → ADP + H+ + L-Xylulose 5-phosphate in the cytosol. L-xylulokinase (EC 2.7.1.53), encoded by k141_23_147.
- L-Xylulose 5-phosphate → L-Ribulose 5-phosphate in the cytosol. L-xylulose 5-phosphate 3-epimerase (EC 5.-.-.-, 5.1.3.22), no gene assigned.
- 2-Oxobutanoate + Coenzyme A → Formate + Propanoyl-CoA in the cytosol. 2-Oxobutanoate formate lyase (EC 2.3.1.54), encoded by k141_32_17 or k141_32_18 or k141_43_156 or (k141_32_17 and k141_32_18) or (k141_32_18 and k141_43_155) or (k141_43_155 and k141_43_156).
- D-Mannose 1-phosphate ⇌ D-Mannose 6-phosphate in the cytosol. Phosphomannomutase (EC 5.4.2.8), encoded by k141_23_187 or k141_23_22.
- H+ + D-Lactaldehyde + Nicotinamide adenine dinucleotide phosphate - reduced → (R)-Propane-1,2-diol + Nicotinamide adenine dinucleotide phosphate in the cytosol. Propane-1,2-diol:NADP+ 1-oxidoreductase (EC 1.1.1), encoded by k141_23_113 or k141_35_95.
- Alpha-D-Ribose 1-phosphate ⇌ Alpha-D-Ribose 5-phosphate in the cytosol. Phosphopentomutase (EC 5.4.2.2, 5.4.2.7), encoded by k141_23_187 or k141_23_22.
- 2-Deoxy-D-ribose 1-phosphate ⇌ 2-Deoxy-D-ribose 5-phosphate in the cytosol. Phosphopentomutase 2 (deoxyribose) (EC 5.4.2.7), no gene assigned.
- 2-Deoxy-D-ribose 5-phosphate → Acetaldehyde + Glyceraldehyde 3-phosphate in the cytosol. Deoxyribose-phosphate aldolase (EC 4.1.2.4), encoded by k141_43_57.
- Acetaldehyde + H2O + Nicotinamide adenine dinucleotide phosphate → Acetate + 2 H+ + Nicotinamide adenine dinucleotide phosphate - reduced in the cytosol. Aldehyde dehydrogenase (acetaldehyde, NADP) (EC 1.2.1.-, 1.2.1.4, 1.2.1.5), encoded by k141_25_113.
- L-Rhamnose ⇌ L-Rhamnulose in the cytosol. L-rhamnose isomerase (EC 5.3.1.14), encoded by k141_35_210.
- ATP + L-Rhamnulose → ADP + H+ + L-Rhamnulose 1-phosphate in the cytosol. Rhamnulokinase (EC 2.7.1.5), encoded by k141_35_209.
- H2O + D-Ribulose 5-phosphate → Phosphate + D-Ribulose in the cytosol. Ribulose-5-Phosphate Phosphatase, encoded by k141_27_20.
- H2O + Sucrose → D-Fructose + D-Glucose in the cytosol. Sucrose hydrolyzing enzyme (EC 2.4.1.10, 2.4.1.4, 2.4.1.9, 3.2.1.10, 3.2.1.20, 3.2.1.26, 3.2.1.48), encoded by k141_25_155 or k141_25_156.
- H2O + Alpha,alpha'-Trehalose 6-phosphate → D-Glucose 6-phosphate + D-Glucose in the cytosol. Trehalose-6-phosphate hydrolase (EC 3.2.1.122, 3.2.1.93), encoded by k141_25_154 or k141_25_156.
- H2O + Alpha,alpha'-Trehalose 6-phosphate → Phosphate + Trehalose in the cytosol. Trehalose-phosphatase (EC 3.1.3.12), encoded by k141_10_61.
- UDPglucose ⇌ UDPgalactose in the cytosol. UDPglucose 4-epimerase (EC 5.1.3.2), encoded by k141_31_51 or k141_35_328 or k141_35_68.
- H2O + UDPglucose → D-Glucose 1-phosphate + 2 H+ + UMP in the periplasm. UDPglucose pyrophosphohydrolase (EC 3.6.1.45, 3.6.1.8, 3.6.1.9), no gene assigned.
- Flavin adenine dinucleotide oxidized + Pentanoyl-CoA ⇌ Flavin adenine dinucleotide reduced + Pent-2-enoyl-CoA in the cytosol. Acyl-CoA dehydrogenase (pentanoyl-CoA), encoded by k141_27_154.
- D-Xylose ⇌ D-Xylulose in the cytosol. Xylose isomerase (EC 5.3.1.5), no gene assigned.
- ATP + D-Xylulose → ADP + H+ + D-Xylulose 5-phosphate in the cytosol. Xylulokinase (EC 2.7.1.17), encoded by k141_23_147.
- ATP + D-Gluconate → 6-Phospho-D-gluconate + ADP + H+ in the cytosol. Gluconokinase (EC 2.7.1.12), encoded by k141_23_147.
- 6-Phospho-D-gluconate + H2O → D-Gluconate + Phosphate in the cytosol. Phosphogluconate phosphatase, encoded by k141_27_20.
- ATP + Coenzyme A + Phenylacetic acid → AMP + Phenylacetyl-CoA + Diphosphate in the cytosol. Phenylacetate-CoA ligase (EC 6.2.1.30), encoded by k141_35_154.
- H2O + Phenylacetyl-CoA → Coenzyme A + H+ + Phenylacetic acid in the cytosol. Phenylacetyl-CoA thioesterase, no gene assigned.

Genes: k141_25_113, k141_35_413, k141_1_50, k141_25_107, k141_35_211, k141_53_23, k141_1_136, k141_27_20, k141_41_4, k141_44_29, k141_25_146, k141_43_123, k141_31_54, k141_31_67, k141_43_114, k141_43_122, k141_42_62, k141_42_61, k141_43_57, k141_43_214, k141_43_147, k141_1_3, k141_53_56, k141_53_57, k141_25_6, k141_32_22, k141_35_232, k141_23_76, k141_23_147, k141_1_104, k141_43_38, k141_1_41, k141_23_116, k141_27_55, k141_43_322, k141_35_144, k141_61_68, k141_43_175, k141_61_69, k141_35_210, k141_23_15, k141_25_142, k141_53_53, k141_25_156, k141_35_137, k141_27_104, k141_27_105, k141_25_112, k141_25_111, k141_25_154, k141_32_17, k141_32_18, k141_43_156, k141_43_155, k141_32_4, k141_54_32, k141_35_154, k141_1_105, k141_27_144, k141_23_187, k141_23_22, k141_27_61, k141_10_61, k141_23_113, k141_35_95, k141_25_40, k141_25_17, k141_35_209, k141_35_213, k141_25_155, k141_43_213, k141_31_51, k141_35_328, k141_35_68, k141_27_154